KBase model GCF_001514455.1: Transport, Vacuolar
Organism: Serratia fonticola
3 reactions and 4 genes.
The model file names no subsystems; reactions are grouped by the subsystem or pathway that their identifiers have in BiGG, VMH, KEGG or MetaCyc, so a group may be only a fragment of its pathway.

reaction | equation | compartment | EC | gene rule | PMID
H2Ot5 | H2O [cytosol] => H2O [extracellular space] | several | - | - | -
GLUt2 | L-Glutamate [extracellular space] + H+ [extracellular space] <=> L-Glutamate [cytosol] + H+ [cytosol] | several | - | AV650_RS05310 | -
L-lysine transport out via proton antiport reversible | L-Lysine [cytosol] + H+ [extracellular space] <=> L-Lysine [extracellular space] + H+ [cytosol] | several | - | AV650_RS02675 and AV650_RS11820 and AV650_RS04935 | -